One subsystem of SRR9220787.asm1 (Gibbons-Lab/2021_microbiome_course_data), a genome-scale metabolic model of an organism or community that the file does not name: 15 reactions and 19 genes.
The model file names no subsystems; reactions are grouped by the subsystem or pathway that their identifiers have in BiGG, VMH, KEGG or MetaCyc, so a group may be only a fragment of its pathway.

reaction | equation | compartment | EC | gene rule | PMID
Murein polymerizing transglycosylase | 2 Undecaprenyl-diphospho-N-acetylmuramoyl-(N-acetylglucosamine)-L-ala-D-glu-meso-2,6-diaminopimeloyl-D-ala-D-ala [cytosol] -> 2 H+ [cytosol] + Two linked disacharide pentapeptide murein units (uncrosslinked, middle of chain) [periplasm] + 2 Undecaprenyl diphosphate [cytosol] | several | - | k141_130_10 or k141_142_242 or k141_46_55 or k141_59_93 or (k141_130_10 and k141_9_83) or (k141_142_242 and k141_9_83) or (k141_59_93 and k141_9_83) or (k141_130_10 and k141_46_50 and k141_9_83) or (k141_142_242 and k141_46_50 and k141_9_83) or (k141_46_50 and k141_59_93 and k141_9_83) or (k141_46_50 and k141_86_235 and k141_9_83) | -
Murein crosslinking transpeptidase 1A:(A2pm->D-ala) (periplasm) | Two linked disacharide pentapeptide murein units (uncrosslinked, middle of chain) -> D-Alanine + Two disacharide linked murein units, pentapeptide crosslinked tetrapeptide (A2pm->D-ala) (middle of chain) | periplasm | - | k141_130_10 or k141_185_44 or k141_46_55 or k141_59_93 or (k141_130_10 and k141_185_44 and k141_46_55) or (k141_185_44 and k141_46_55 and k141_59_93) | -
Murein D,D-carboxypeptidase (murein5px4p) (periplasm) | H2O + Two disacharide linked murein units, pentapeptide crosslinked tetrapeptide (A2pm->D-ala) (middle of chain) -> D-Alanine + Two disacharide linked murein units, tetrapeptide corsslinked tetrapeptide (A2pm->D-ala) (middle of chain) | periplasm | 3.4.16.4 | k141_142_156 or k141_156_18 or k141_185_47 or k141_30_35 or k141_70_136 or k141_86_209 | -
Murein L,D-carboxypeptidase (murein5px4p) (periplasm) | H2O + Two disacharide linked murein units, pentapeptide crosslinked tetrapeptide (A2pm->D-ala) (middle of chain) -> D-Alanyl-D-alanine + Two disacharide linked murein units, tripeptide crosslinked tetrapeptide (A2pm->D-ala) (middle of chain) | periplasm | 3.4.17.13 | k141_30_6 or k141_70_161 or k141_70_9 or k141_75_38 or k141_9_40 | -
Murein crosslinking transpeptidase 1B:(A2pm->A2pm) (periplasm) | Two linked disacharide pentapeptide murein units (uncrosslinked, middle of chain) -> D-Alanyl-D-alanine + Two disacharide linked murein units, pentapeptide corsslinked tripeptide (A2pm->A2pm) (middle of chain) | periplasm | - | k141_130_10 or k141_185_44 or k141_59_93 or k141_70_9 or k141_75_38 | -
Murein L,D-carboxypeptidase (murein5px3p) (periplasm) | H2O + Two disacharide linked murein units, pentapeptide corsslinked tripeptide (A2pm->A2pm) (middle of chain) -> D-Alanyl-D-alanine + Two disacharide linked murein units, tripeptide crosslinked tripeptide (A2pm->A2pm) (middle of chain) | periplasm | 3.4.17.13 | k141_30_6 or k141_70_161 or k141_70_9 or k141_75_38 or k141_9_40 | -
Murein D,D-carboxypeptidase (murein5p5p) (periplasm) | H2O + Two linked disacharide pentapeptide murein units (uncrosslinked, middle of chain) -> D-Alanine + Two linked disacharide pentapeptide and tetrapeptide murein units (uncrosslinked, middle of chain) | periplasm | 3.4.16.4 | k141_142_156 or k141_156_18 or k141_185_47 or k141_30_35 or k141_70_136 or k141_86_209 | -
Murein D,D-carboxypeptidase (murein5p4p) (periplasm) | H2O + Two linked disacharide pentapeptide and tetrapeptide murein units (uncrosslinked, middle of chain) -> D-Alanine + Two linked disacharide tetrapeptide murein units (uncrosslinked, middle of chain) | periplasm | 3.4.16.4 | k141_142_156 or k141_156_18 or k141_185_47 or k141_30_35 or k141_70_136 or k141_86_209 | -
Murein L,D-carboxypeptidase (murein4p4p) (periplasm) | H2O + Two linked disacharide tetrapeptide murein units (uncrosslinked, middle of chain) -> D-Alanine + Two linked disacharide tetrapeptide and tripeptide murein units (uncrosslinked, middle of chain) | periplasm | 3.4.17.13 | k141_30_6 or k141_70_161 or k141_70_9 or k141_75_38 or k141_9_40 | -
Murein L,D-carboxypeptidase (murein4p3p) (periplasm) | H2O + Two linked disacharide tetrapeptide and tripeptide murein units (uncrosslinked, middle of chain) -> D-Alanine + Two linked disacharide tripeptide murein units (uncrosslinked, middle of chain) | periplasm | 3.4.17.13 | k141_30_6 or k141_70_161 or k141_70_9 or k141_75_38 or k141_9_40 | -
Murein L,D-carboxypeptidase (murein5p5p) (periplasm) | H2O + Two linked disacharide pentapeptide murein units (uncrosslinked, middle of chain) -> D-Alanyl-D-alanine + Two linked disacharide pentapeptide and tripeptide murein units (uncrosslinked, middle of chain) | periplasm | 3.4.17.13 | k141_30_6 or k141_70_161 or k141_70_9 or k141_75_38 or k141_9_40 | -
Murein D,D-carboxypeptidase (murein5p3p) (periplasm) | H2O + Two linked disacharide pentapeptide and tripeptide murein units (uncrosslinked, middle of chain) -> D-Alanine + Two linked disacharide tetrapeptide and tripeptide murein units (uncrosslinked, middle of chain) | periplasm | 3.4.16.4 | k141_142_156 or k141_156_18 or k141_185_47 or k141_30_35 or k141_70_136 or k141_86_209 | -
Murein polymerizing transglycosylase 2 (three linked units) | Two linked disacharide pentapeptide murein units (uncrosslinked, middle of chain) [periplasm] + Undecaprenyl-diphospho-N-acetylmuramoyl-(N-acetylglucosamine)-L-ala-D-glu-meso-2,6-diaminopimeloyl-D-ala-D-ala [cytosol] -> H+ [cytosol] + Three linked disacharide pentapeptide murein units (uncrosslinked, middle of chain) [periplasm] + Undecaprenyl diphosphate [cytosol] | several | - | k141_130_10 or k141_142_242 or k141_59_93 or (k141_130_10 and k141_9_83) or (k141_142_242 and k141_9_83) or (k141_59_93 and k141_9_83) or (k141_130_10 and k141_46_50 and k141_9_83) or (k141_142_242 and k141_46_50 and k141_9_83) or (k141_46_50 and k141_59_93 and k141_9_83) or (k141_46_50 and k141_86_235 and k141_9_83) | -
Murein crosslinking transpeptidase 1A:(A2pm->D-ala) (periplasm) | Three linked disacharide pentapeptide murein units (uncrosslinked, middle of chain) -> 2 D-Alanine + Three disacharide linked murein units (pentapeptide crosslinked tetrapeptide (A2pm->D-ala) tetrapeptide corsslinked tetrapeptide (A2pm->D-ala)) (middle of chain) | periplasm | - | k141_130_10 or k141_185_44 or k141_46_55 or k141_59_93 or (k141_130_10 and k141_185_44 and k141_46_55) or (k141_185_44 and k141_46_55 and k141_59_93) | -
Murein D,D-carboxypeptidase (murein5px4px4p) (periplasm) | H2O + Three disacharide linked murein units (pentapeptide crosslinked tetrapeptide (A2pm->D-ala) tetrapeptide corsslinked tetrapeptide (A2pm->D-ala)) (middle of chain) -> D-Alanine + Three disacharide linked murein units (tetrapeptide crosslinked tetrapeptide (A2pm->D-ala) & tetrapeptide corsslinked tetrapeptide (A2pm->D-ala)) (middle of chain) | periplasm | 3.4.16.4 | k141_142_156 or k141_156_18 or k141_185_47 or k141_30_35 or k141_70_136 or k141_86_209 | -

Genes: k141_130_10, k141_185_44, k141_46_55, k141_59_93, k141_70_9, k141_75_38, k141_142_156, k141_156_18, k141_185_47, k141_30_35, k141_70_136, k141_86_209, k141_30_6, k141_70_161, k141_9_40, k141_142_242, k141_9_83, k141_46_50, k141_86_235

Subsystem: Murein Biosynthesis